Exchange and demand reactions in Corynebacterium striatum
Subsystem of 43770.575 (emmamglass/Bacterial_Pathogens_GENRE_Database), a genome-scale metabolic model of Corynebacterium striatum. It holds 38 reactions.

Boundary reactions, extracellular, both ways: TPP; Co3+; Cl-; K+; Mg; Na+; Mn2+; Ca2+; Dethiobiotin; H+; Sulfite; mql7; Phosphate; L-Alanine; L-Arginine; L-Asparagine; L-Aspartate; L-Cysteine; L-Glutamine; L-Glutamate; Glycine; L-Histidine; L-Isoleucine; L-Leucine; L-Lysine; L-Methionine; L-Phenylalanine; L-Proline; L-Serine; L-Threonine; L-Tryptophan; L-Tyrosine; L-Valine; D-Glucose; Co2+; Fe2+; O2.
Boundary reactions, cytosol, leaves the system: Biomass.